1393034.3 (emmamglass/ProbioticsAndWomensHealth): Arginine and proline metabolism
Organism: Atopobium deltae
11 reactions and 11 genes.
The model file names no subsystems; reactions are grouped by the subsystem or pathway that their identifiers have in BiGG, VMH, KEGG or MetaCyc, so a group may be only a fragment of its pathway.
Gene identifiers with a prefix, such as amic:Ami3637_09000, appear to be sequence matches in KEGG and can belong to other species.

- L-Arginine + H2O → Citrulline + NH3 in the cytosol. ARGININE-DEIMINASE-RXN (EC 3.5.3.6), encoded by amic:Ami3637_09000 or ols:Olsu_0836.
- Ornithine + Carbamoylphosphate → Phosphate + H+ + Citrulline in the cytosol. Carbamoyl-phosphate:L-ornithine carbamoyltransferase (EC 2.1.3.3), encoded by pys:Py04_0738 or olo:ADJ70_12610.
- 4-Guanidinobutanamide + H2O → 4-Guanidinobutanoate + NH3 in the cytosol. 4-Guanidinobutanamide amidohydrolase (EC 3.5.1.4), encoded by lagg:B0E33_10030.
- gamma-Glutamyl-GABA + H2O ⇌ GABA + L-Glutamate in the cytosol. 4-(Glutamylamino)butanoate amidohydrolase (EC 3.5.1.94), encoded by sfj:SAMEA4384070_2124.
- Acetyl-CoA + L-Glutamate → CoA + N-Acetyl-L-glutamate + H+ in the cytosol. Amino-Acid N-Acetyltransferase (EC 2.3.1.1), encoded by led:BBK82_09660.
- (2S,4R)-2-amino-4-hydroxypentanedioate + 2-Oxoglutarate ⇌ (2R)-2-hydroxy-4-oxopentanedioate + L-Glutamate in the cytosol. L-erythro-4-Hydroxyglutamate:2-oxoglutarate aminotransferase (EC 2.6.1.1, 2.6.1.23), encoded by pcat:Pcatena_15420.
- Agmatine + H2O → N-Carbamoylputrescine + NH3 in the cytosol. AGMATINE-DEIMINASE-RXN (EC 3.5.3.12), encoded by caer:CSV91_06095.
- L-Proline → D-Proline in the cytosol. Proline Racemase (EC 5.1.1.4), encoded by hdi:HDIA_0807.
- Allophanate + H2O + 3 H+ → 2 CO2 + 2 NH3 in the cytosol. Urea-1-carboxylate amidohydrolase (EC 3.5.1.54), encoded by ndp:E2C04_14660.
- NADP + L-Proline ⇌ 1-Pyrroline-5-carboxylate + NADPH + 2 H+ in the cytosol. L-Proline:NADP+ 5-oxidoreductase (EC 1.5.1.2), no gene assigned.
- FAD + L-Proline ⇌ H+ + FADH2 + 1-Pyrroline-5-carboxylate in the cytosol. Proline dehydrogenase (EC 1.5.99.8), no gene assigned.